One subsystem of Pantoea.dispersa_4_model (LanCong07/maize), a genome-scale metabolic model of Pantoea dispersa: 9 reactions.
The model file names no subsystems; reactions are grouped by the subsystem or pathway that their identifiers have in BiGG, VMH, KEGG or MetaCyc, so a group may be only a fragment of its pathway.

reaction | equation | compartment | EC | gene rule | PMID
Murein D,D-endopeptidase (murein3px4p) (periplasm) | H2O + Two disacharide linked murein units, tripeptide crosslinked tetrapeptide (A2pm->D-ala) (middle of chain) -> Two linked disacharide tetrapeptide and tripeptide murein units (uncrosslinked, middle of chain) | periplasm | - | - | -
Murein lytic transglycosylase (murein4p3p) (periplasm) | Two linked disacharide tetrapeptide and tripeptide murein units (uncrosslinked, middle of chain) -> N-Acetyl-D-glucosamine(anhydrous)N-Acetylmuramyl-tripeptide + N-Acetyl-D-glucosamine(anhydrous)N-Acetylmuramyl-tetrapeptide | periplasm | - | - | -
N-Acetyl-D-glucosamine(anhydrous)N-Acetylmuramyl-tripeptide amidase (periplasm) | N-Acetyl-D-glucosamine(anhydrous)N-Acetylmuramyl-tripeptide + H2O -> L-alanine-D-glutamate-meso-2,6-diaminoheptanedioate + N-Acetyl-D-glucosamine(anhydrous)N-Acetylmuramic acid | periplasm | - | - | -
N-Acetyl-D-glucosamine(anhydrous)N-Acetylmuramyl-tetrapeptide amidase (periplasm) | N-Acetyl-D-glucosamine(anhydrous)N-Acetylmuramyl-tetrapeptide + H2O -> L-alanine-D-glutamate-meso-2,6-diaminoheptanedioate-D-alanine + N-Acetyl-D-glucosamine(anhydrous)N-Acetylmuramic acid | periplasm | - | - | -
Tetrapeptide (LalaDgluMdapDala) transport via ABC system (periplasm) | L-alanine-D-glutamate-meso-2,6-diaminoheptanedioate-D-alanine [periplasm] + ATP [cytosol] + H2O [cytosol] -> L-alanine-D-glutamate-meso-2,6-diaminoheptanedioate-D-alanine [cytosol] + ADP [cytosol] + H+ [cytosol] + Phosphate [cytosol] | several | - | - | -
UDP-N-acetylmuramate:L-alanyl-gamma-D-glutamyl-meso-diaminopimelate-D-alanine ligase | L-alanine-D-glutamate-meso-2,6-diaminoheptanedioate-D-alanine + ATP + UDP-N-acetylmuramate -> ADP + H+ + Phosphate + UDP-N-acetylmuramoyl-L-alanyl-D-gamma-glutamyl-meso-2,6-diaminopimelate-D-alanine | cytosol | - | - | -
UDP-N-acetylmuramoyl-L-alanyl-D-gamma-glutamyl-meso-2,6-diaminopimelate-D-alanine L,D-carboxypeptidase | H2O + UDP-N-acetylmuramoyl-L-alanyl-D-gamma-glutamyl-meso-2,6-diaminopimelate-D-alanine -> D-Alanine + UDP-N-acetylmuramoyl-L-alanyl-D-gamma-glutamyl-meso-2,6-diaminopimelate | cytosol | - | - | -
Murein L,D-endopeptidase (murein3px3p) (periplasm) | H2O + Two disacharide linked murein units, tripeptide crosslinked tripeptide (A2pm->A2pm) (middle of chain) -> Two linked disacharide tripeptide murein units (uncrosslinked, middle of chain) | periplasm | - | - | -
Murein lytic transglycosylase (murein3p3p) (periplasm) | Two linked disacharide tripeptide murein units (uncrosslinked, middle of chain) -> 2 N-Acetyl-D-glucosamine(anhydrous)N-Acetylmuramyl-tripeptide | periplasm | - | - | -

Subsystem: Murein Recycling